Biotin metabolism in Pseudomonas aeruginosa XMG
Subsystem of AGORA2 Pseudomonas aeruginosa XMG, a genome-scale metabolic model of Pseudomonas aeruginosa XMG, version 2.01. It holds 20 reactions and 15 genes.
Reactions are grouped by the subsystem they have in other AGORA2 strains.

1. 8-amino-7-oxononanoate synthase, EC 2.3.1.47
   L-alanine + H+ + Pimeloyl-CoA <=> 8-Amino-7-oxononanoate + CO2 + CoA  (cytoplasm)

2. adenosylmethionine-8-amino-7-oxononanoate transaminase, EC 2.6.1.62
   8-Amino-7-oxononanoate + S-Adenosyl-L-methionine <=> S-Adenosyl-4-methylthio-2-oxobutanoate + 7,8-Diaminononanoate  (cytoplasm)
   Genes: 1169413.3.1260.peg or 1169413.3.1652.peg

3. dethiobiotin synthase, EC 6.3.3.3
   ATP + CO2 + 7,8-Diaminononanoate => ADP + Dethiobiotin + 3 H+ + phosphate  (cytoplasm)
   Genes: 1169413.3.1171.peg

4. Biotin synthase, EC 2.8.1.6
   S-Adenosyl-L-methionine + Dethiobiotin + Sulfur => Biotin + 5-Deoxyadenosine + H+ + L-methionine  (cytoplasm)
   Genes: 1169413.3.1175.peg

5. Biotin-amide amidohydrolase
   Biotin amide + H2O <=> Biotin + Ammonium  (cytoplasm)
   Genes: WP_003106035.1 or W9W_RS0110230 or WP_003100077.1 or W9W_RS0100910

6. Biotin-[Acetyl Coenzyme A-Carboxylase] Ligase, EC 6.2.1.11, 6.3.4.10, 6.3.4.11, 6.3.4.15, 6.3.4.9
   ATP + Biotin + H+ => Biotinyl-5-AMP + Diphosphate  (cytoplasm)
   Genes: W9W_RS0118555 or W9W_RS0106020

7. biotin-[acetyl-CoA-carboxylase] ligase, irreversible, EC 6.2.1.11, 6.3.4.9, 6.3.4.10, 6.3.4.11, 6.3.4.15
   Biotinyl-5-AMP + Diphosphate => ATP + Biotin + H+  (cytoplasm)
   Genes: W9W_RS0106020 or W9W_RS0118555

8. Holocarboxylase Synthestase (Biotin Protein Ligase)
   Apocarboxylase (Lys residue) + Biotinyl-5-AMP => AMP + Holocarboxylase (biotin covalent bound to Lys residue of apoC) + H+  (cytoplasm)
   Genes: W9W_RS0106020 or W9W_RS0118555

9. biotin-carboxyl-carrier-protein:carbon-dioxide ligase (ADP-forming)
   Holocarboxylase (biotin covalent bound to Lys residue of apoC) + ATP + Bicarbonate => ADP + Carboxybiotin-carboxyl-carrier protein + H+ + phosphate  (cytoplasm)
   Genes: (W9W_RS0128455 and W9W_RS0104410 and unknown gene and W9W_RS0104405) or WP_003146811.1

10. Biotinidase (Biotin), EC 3.5.1.12
   Biocytin + H2O => Biotin + L-lysine  (cytoplasm)
   Genes: W9W_RS0100910 or WP_003100077.1 or WP_003106035.1 or W9W_RS0110230

11. Malonyl-CoA methyltransferase BioC, EC 2.1.1.197
   S-Adenosyl-L-methionine + Malonyl-CoA => S-Adenosyl-L-homocysteine + Malonyl-CoA methyl ester  (cytoplasm)

12. Malonyl-CoA condensation catalyzed by FabH
   H+ + Malonyl-[acyl-carrier protein] + Malonyl-CoA methyl ester => 3-ketoglutaryl-ACP methyl ester + CO2 + CoA  (cytoplasm)

13. 3-ketoacyl-ACP-reductase (FabG)
   3-ketoglutaryl-ACP methyl ester + H+ + NADPH => 3-hydroxyglutaryl-ACP methyl ester + NADP+  (cytoplasm)

14. 3-hydroxyacyl-ACP-dehydratase (FabZ)
   3-hydroxyglutaryl-ACP methyl ester => Enoylglutaryl-ACP methyl ester + H2O  (cytoplasm)

15. Enoyl-ACP-reductase (FabI)
   Enoylglutaryl-ACP methyl ester + H+ + NADPH => Glutaryl-ACP methyl ester + NADP+  (cytoplasm)

16. Glutaryl-ACP condensation catalyzed by FabB or FabF
   Glutaryl-ACP methyl ester + H+ + Malonyl-[acyl-carrier protein] => 3-ketopimeloyl-ACP methyl ester + acyl carrier protein + CO2  (cytoplasm)

17. 3-ketoacyl-ACP-reductase (FabG)
   3-ketopimeloyl-ACP methyl ester + H+ + NADPH => 3-hydroxypimeloyl-ACP methyl ester + NADP+  (cytoplasm)

18. 3-hydroxyacyl-ACP-dehydratase (FabZ)
   3-hydroxypimeloyl-ACP methyl ester => Enoylpimeloyl-ACP methyl ester + H2O  (cytoplasm)

19. Enoyl-ACP-reductase (FabI)
   Enoylpimeloyl-ACP methyl ester + H+ + NADPH => NADP+ + Pimeloyl-ACP methyl ester  (cytoplasm)

20. Cleavage of ester from pimeloyl-ACP methyl ester (BioH), EC 3.1.1.85
   H2O + Pimeloyl-ACP methyl ester => H+ + methanol + Pimeloyl-ACP  (cytoplasm)
   Genes: 1169413.3.1173_4.peg

Genes: 1169413.3.1260.peg, 1169413.3.1652.peg, WP_003106035.1, W9W_RS0110230, WP_003100077.1, W9W_RS0100910, W9W_RS0118555, W9W_RS0106020, W9W_RS0128455, W9W_RS0104410, W9W_RS0104405, WP_003146811.1, 1169413.3.1175.peg, 1169413.3.1171.peg, 1169413.3.1173_4.peg